AGORA2 Stenotrophomonas maltophilia AU12 09: Fructose and mannose metabolism
Organism: Stenotrophomonas maltophilia AU12 09
13 reactions and 22 genes.

reaction | equation | compartment | EC | gene rule | PMID
D-Fructose 2-phosphate phosphatase | beta-D-Fructose 2-phosphate + H2O <-> D-Fructose + H+ + phosphate | cytosol | - | WP_005418585.1 | -
Hexokinase (D-Fructose:ATP) | ATP + D-Fructose -> ADP + D-Fructose 6-phosphate + H+ | cytosol | 2.7.1.1, 2.7.1.4 | WP_005416347.1 or C405_RS13195 | -
ADP:D-fructose-6-phosphate 1-phosphotransferase | ADP + D-Fructose 6-phosphate <-> AMP + D-Fructose 1,6-bisphosphate + H+ | cytosol | - | C405_RS18830 or WP_005415321.1 | -
Mannose-6-Phosphate Isomerase | D-Mannose 6-phosphate <-> D-Fructose 6-phosphate | cytosol | 5.3.1.8 | C405_RS19480 | -
Stachyose fructohydrolase | H2O + Stachyose <-> D-Fructose + mannotriose (beta-1,4) | cytosol | - | WP_032954209.1 | -
xylose isomerase | D-glucose <-> D-Fructose | cytosol | 5.3.1.5 | WP_005415641.1 or WP_005416601.1 or C405_RS11945 | -
ATP:erythritol 4-phosphotransferase | ATP + Erythritol <-> ADP + D-Erythritol 4-phosphate | cytosol | - | C405_RS04640 or WP_005419537.1 | -
Fructose-2, 6-Bisphosphate 2-Phosphatase | beta-D-fructofuranose 2,6-bisphosphate(4-) + H2O -> D-Fructose 6-phosphate + phosphate | cytosol | 3.1.3.46 | WP_005417414.1 or WP_005420167.1 or C405_RS09475 | -
Fucokinase | ATP + L-fucose -> ADP + L-Fucose 1-phosphate + H+ | cytosol | 2.7.1.52 | C405_RS12010 or WP_005416588.1 | -
Hexokinase (D-Mannose:ATP) | ATP + D-Mannose -> ADP + H+ + D-Mannose 6-phosphate | cytosol | 2.7.1.1, 2.7.1.7 | - | -
Phosphomannomutase | D-Mannose 1-phosphate <-> D-Mannose 6-phosphate | cytosol | 5.4.2.8 | WP_032954661.1 or C405_RS02230 or C405_RS19475 | -
Mannose-1-Phosphate Guanylyltransferase (GDP) | GDP + H+ + D-Mannose 1-phosphate -> GDP-alpha-D-mannose(2-) + phosphate | cytosol | 2.7.7.22 | C405_RS19480 or C405_RS19480 | -
salicylaldehyde:NAD+ oxidoreductase | H2O + NAD+ + Salicylaldehyde <-> 2 H+ + NADH + Salicylic acid, o-Hydroxybenzoic acid | cytosol | - | WP_005417977.1 or C405_RS08220 | -

Genes: C405_RS18830, WP_005415321.1, WP_005418585.1, C405_RS04640, WP_005419537.1, WP_005417414.1, WP_005420167.1, C405_RS09475, C405_RS12010, WP_005416588.1, WP_005416347.1, C405_RS13195, C405_RS19480, WP_032954661.1, C405_RS02230, C405_RS19475, WP_005417977.1, C405_RS08220, WP_032954209.1, WP_005415641.1, WP_005416601.1, C405_RS11945